One subsystem of 279808.8 (emmamglass/PATHGENN), a genome-scale metabolic model of Staphylococcus haemolyticus JCSC1435: 7 reactions and 6 genes.
The model file names no subsystems; reactions are grouped by the subsystem or pathway that their identifiers have in BiGG, VMH, KEGG or MetaCyc, so a group may be only a fragment of its pathway.
The model names genes by KEGG entries, such as sha:SH0549. These are probably homologs, not this organism's own genes.

1. rxn03706, EC 1.13.11.2
   4-Chlorocatechol + O2 => 5-Chloro-2-hydroxymuconic semialdehyde + H+  (cytosol)
   Genes: sha:SH0549 or sha:SH1720

2. 1,3,4,6-Tetrachloro-1,4-cyclohexadiene chlorohydrolase, EC 3.8.1.5
   1,3,4,6-Tetrachloro-1,4-cyclohexadiene + H2O <=> H+ + Cl- + 2,4,5-Trichloro-2,5-cyclohexadiene-1-ol  (cytosol)
   Genes: dia:Dtpsy_1592

3. LINB2-RXN, EC 3.8.1.5
   2,4,5-Trichloro-2,5-cyclohexadiene-1-ol + H2O <=> Cl- + 2,5-Dichloro-2,5-cyclohexadiene-1,4-diol + H+  (cytosol)
   Genes: dia:Dtpsy_1592

4. beta-hexachlorocyclohexane halidohydrolase, EC 3.8.1.5
   beta-BHC + H2O <=> beta-2,3,4,5,6-Pentachlorocyclohexanol + H+ + Cl-  (cytosol)
   Genes: dia:Dtpsy_1592

5. beta-2,3,4,5,6-Pentachlorocyclohexanol halidohydrolase, EC 3.8.1.5
   H2O + beta-2,3,4,5,6-Pentachlorocyclohexanol <=> beta-2,3,5,6-Tetrachloro-1,4-cyclohexanediol + H+ + Cl-  (cytosol)
   Genes: dia:Dtpsy_1592

6. 26DICHDIOX-RXN, EC 1.13.11.-
   2,6-Dichlorohydroquinone + H2O + O2 <=> 2-Chloromaleylacetate + 2 H+ + Cl-  (cytosol)
   Genes: bcen:DM39_4113

7. Chloroacetic acid halidohydrolase, EC 3.8.1.2, 3.8.1.3
   H2O + Chloroacetic acid <=> H+ + Cl- + Glycolate  (cytosol)
   Genes: lfu:HR49_09695 or tba:TERMP_01225

Genes: sha:SH0549, sha:SH1720, dia:Dtpsy_1592, bcen:DM39_4113, lfu:HR49_09695, tba:TERMP_01225

Subsystem: Chlorocyclohexane and chlorobenzene degradation